Energy Production and Conversion in an organism or community that the file does not name
Subsystem of SRR9206439.asm1 (Gibbons-Lab/2021_microbiome_course_data), a genome-scale metabolic model of an organism or community that the file does not name. It holds 8 reactions and 7 genes.
The model file names no subsystems; reactions are grouped by the subsystem or pathway that their identifiers have in BiGG, VMH, KEGG or MetaCyc, so a group may be only a fragment of its pathway.

1. Acetolactate synthase, EC 2.2.1.6
   H+ + Pyruvate + Thiamine diphosphate → CO2 + Hydroxy ethyl Thiamin diphosphate  (cytosol)
   Genes: k141_24_30
   MetaNetX MNXR95272

2. FADH2 dehydrogenase (menaquinone 7 as acceptor)
   FADH2 + Menaquinone 7 → FAD + Menaquinol 7  (cytosol)
   Genes: k141_103_26

3. Isocitrate:NADP+ oxidoreductase (decarboxylating)
   Isocitrate + NADP+ ⇌ H+ + NADPH + Oxalosuccinate  (cytosol)
   Genes: k141_108_237

4. Oxalosuccinate carboxy-lyase (2-oxoglutarate-forming)
   H+ + Oxalosuccinate → 2-Oxoglutarate + CO2  (cytosol)
   Genes: k141_108_237

5. Phosphofructokinase (s7p)
   ATP + Sedoheptulose 7-phosphate → ADP + Sedoheptulose 1,7-bisphosphate + H+  (cytosol)
   Genes: k141_108_229

6. Pyruvate:menaquinone oxidoreductase
   H2O + Menaquinone 7 + Pyruvate → Acetate + CO2 + Menaquinol 7  (cytosol)
   Genes: k141_21_42

7. Acetyl-CoA synthetase
   Acetate + ATP + CoA → Acetyl-CoA + AMP + Diphosphate  (cytosol)
   Genes: k141_8_30

8. Succinate dehydrogenase dehydrogenase (menaquinone 8 as acceptor)
   FAD + 2 H+ + Menaquinone 7 + Succinate → FADH2 + Fumarate + Menaquinol 7  (cytosol)
   Genes: k141_36_95